One subsystem of 585528.15 (emmamglass/bacterialvaginosis_interactions), a genome-scale metabolic model of Gardnerella vaginalis ATCC 14018 = JCM 11026: 5 reactions and 5 genes.
The model file names no subsystems; reactions are grouped by the subsystem or pathway that their identifiers have in BiGG, VMH, KEGG or MetaCyc, so a group may be only a fragment of its pathway.
The model names genes by KEGG entries, such as aad:TC41_0457. These are probably homologs, not this organism's own genes.

reaction | equation | compartment | EC | gene rule | PMID
5-Oxopent-3-ene-1,2,5-tricarboxylate carboxy-lyase | 5-Carboxy-2-oxohept-3-enedioate + H+ => 2-Hydroxyhepta-2,4-dienedioate + CO2 | cytosol | 4.1.1.68 | aad:TC41_0457 | -
rxn02885 | 2-Oxohept-3-enedioate <=> 2-Hydroxyhepta-2,4-dienedioate | cytosol | 5.3.2.M1, 5.3.3.- | aad:TC41_0457 | -
3,4-Dihydroxy-L-Phenylalanine:Oxygen 4,5-Oxidoreductase (Recyclizing) | L-Dopa + O2 => 4-(L-Alanin-3-yl)-2-hydroxy-cis,cis-muconate 6-semialdehyde + H+ | cytosol | 1.13.11.-, 1.13.11.29 | mtv:RVBD_0781 | -
3-(4-Hydroxyphenyl)pyruvate keto-enol-isomerase | p-hydroxyphenylpyruvate => 4-Hydroxy-enol-phenylpyruvate | cytosol | 5.3.2.1 | nop:Nos7524_1812 | -
3,4-Dihydroxyphenylglycolaldehyde Reductase | 3,4-Dihydroxymandelaldehyde + NADH + H+ <=> 3,4-Dihydroxyphenylethyleneglycol + NAD | cytosol | 1.1.1.1 | gvg:HMPREF0421_20841 or gvg:HMPREF0421_21285 | -

Subsystem: Tyrosine metabolism